Anaplerotic Reactions in an organism or community that the file does not name
Subsystem of jmc_AM1_KO_renamed (jeremymchacon/comets_protocols), a genome-scale metabolic model of an organism or community that the file does not name. It holds 3 reactions.
The model file names no subsystems; reactions are grouped by the subsystem or pathway that their identifiers have in BiGG, VMH, KEGG or MetaCyc, so a group may be only a fragment of its pathway.

1. Inorganic diphosphatase, EC 3.6.1.1
   H2O + Diphosphate → H+ + 2 Phosphate  (cytosol)

2. Phosphoenolpyruvate carboxykinase, EC 4.1.1.49
   ATP C10H12N5O13P3 + Oxaloacetate → ADP C10H12N5O10P2 + CO2 + Phosphoenolpyruvate  (cytosol)

3. Phosphoenolpyruvate carboxylase, EC 4.1.1.31
   CO2 + H2O + Phosphoenolpyruvate → H+ + Oxaloacetate + Phosphate  (cytosol)